TCA cycle V (2-oxoglutarate synthase) in an organism or community that the file does not name
Subsystem of GCA_000297775.1 (dienerlab/2026_strain_course), a genome-scale metabolic model of an organism or community that the file does not name. It holds 17 reactions and 6 genes.

1. (S)-malate:NAD+ oxidoreductase, EC 1.1.1.37
   NAD + L-Malate ⇌ H+ + NADH + Oxaloacetate  (cytosol)
   Genes: JH815515_1_273
   KEGG R00342; MetaNetX MNXR101439

2. (S)-malate hydro-lyase (fumarate-forming), EC 4.2.1.2
   L-Malate ⇌ H2O + Fumarate  (cytosol)
   Genes: JH815513_1_303 or JH815514_1_7
   KEGG R01082; MetaNetX MNXR99705

3. fumarate reductase, EC 1.3.5.1
   Fumarate + Menaquinol 8 → Succinate + Menaquinone 8  (cytosol)
   Genes: JH815513_1_304 or JH815513_1_305

4. fumarate reductase complex (i.e. FRD, involved in anaerobic respiration, repressed in aerobic respiration), EC 1.3.5.1
   Succinate + Ubiquinone-8 → Fumarate + Ubiquinol-8  (cytosol)
   Genes: JH815513_1_304 or JH815513_1_305

5. fumarate reductase, EC 1.3.5.1
   Fumarate + 2-Demethylmenaquinol 8 → Succinate + 2-Demethylmenaquinone 8  (cytosol)
   Genes: JH815513_1_304 or JH815513_1_305

6. Succinic dehydrogenase, EC 1.3.5.1
   Succinate + Ubiquinone-6 → Fumarate + Ubiquinol-6  (cytosol)
   Genes: JH815513_1_304 or JH815513_1_305

7. fumarate reductase, EC 1.3.5.1
   Fumarate + Menaquinol6 → Succinate + Menaquinone6  (cytosol)
   Genes: JH815513_1_304 or JH815513_1_305

8. succinate dehydrogenase (menaquinol 7:0 proton), EC 1.3.5.1
   Fumarate [cytosol] + mql7 [extracellular space] ⇌ Succinate [cytosol] + Menaquinone 7 [extracellular space]
   Genes: JH815513_1_304 or JH815513_1_305

9. succinate dehydrogenase (methylmenaquinol 7: 0proton), EC 1.3.5.1
   Fumarate [cytosol] + methymenaquinol 7 [extracellular space] → Succinate [cytosol] + methylmenaquinone 7 [extracellular space]
   Genes: JH815513_1_304 or JH815513_1_305

10. citrate hydroxymutase, EC 4.2.1.3
   Citrate ⇌ Isocitrate  (cytosol)
   Genes: JH815519_1_30
   KEGG R01324; MetaNetX MNXR95384

11. isocitrate hydro-lyase (cis-aconitate-forming), EC 4.2.1.3
   Isocitrate ⇌ H2O + cis-Aconitate  (cytosol)
   Genes: JH815519_1_30
   KEGG R01900; MetaNetX MNXR95387

12. citrate hydro-lyase (cis-aconitate-forming), EC 4.2.1.3
   Citrate ⇌ H2O + cis-Aconitate  (cytosol)
   Genes: JH815519_1_30
   KEGG R01325; MetaNetX MNXR95386

13. isocitrate hydro-lyase (cis-aconitate-forming), EC 4.2.1.3
   D-threo-Isocitric acid ⇌ H2O + cis-Aconitate  (cytosol)
   Genes: JH815519_1_30

14. isocitrate hydro-lyase (cis-aconitate-forming), EC 4.2.1.3
   D-erythro-Isocitric acid ⇌ H2O + cis-Aconitate  (cytosol)
   Genes: JH815519_1_30

15. 3-(3,5-Diiodo-4-hydroxyphenyl)lactate:NAD+ oxidoreductase, EC 1.1.1.37
   NAD + 3-(3,5-Diiodo-4-hydroxyphenyl)lactate ⇌ H+ + NADH + 3,5-Diiodo-4-hydroxyphenylpyruvate  (cytosol)
   Genes: JH815515_1_273
   KEGG R03431; MetaNetX MNXR108165

16. citrate hydroxymutase, EC 4.2.1.3
   Citrate ⇌ D-threo-Isocitric acid  (cytosol)
   Genes: JH815519_1_30

17. citrate hydroxymutase, EC 4.2.1.3
   Citrate ⇌ D-erythro-Isocitric acid  (cytosol)
   Genes: JH815519_1_30

Genes: JH815515_1_273, JH815513_1_303, JH815514_1_7, JH815519_1_30, JH815513_1_304, JH815513_1_305